Reactions with no subsystem in an organism or community that the file does not name (part 1 of 2)
Subsystem of HOT1A3_carveme_annotations_gapfill_model_SEED_model (wosnat/HOT1A3-model), a genome-scale metabolic model of an organism or community that the file does not name. It holds 292 reactions and 181 genes.

1. quinone reductase (rxn08977_c0), EC 1.6.5.2, 1.6.99.6
   NADPH + H+ + Ubiquinone-8 => NADP + Ubiquinol-8  (cytosol_0)
   Genes: ACZ81_RS15715 or ACZ81_RS12225

2. succinate dehyrdogenase (rxn10126_c0)
   FADH2 + Ubiquinone-8 => FAD + H+ + Ubiquinol-8  (cytosol_0)
   Genes: ACZ81_RS11145 or ACZ81_RS11150 or ACZ81_RS11140

3. Glycolate oxidase (rxn08655_c0)
   Glycolate + Ubiquinone-8 => Glyoxalate + Ubiquinol-8  (cytosol_0)
   Genes: ACZ81_RS21645 or ACZ81_RS17970

4. RXN-13329 (rxn23589_c0)
   NH3 + Glyoxalate => H2O + Iminoglycine  (cytosol_0)
   Genes: unknown gene

5. D glucose 6 phosphate aldose ketose isomerase (rxn00558_c0), EC 5.3.1.9
   D-glucose-6-phosphate <=> D-fructose-6-phosphate  (cytosol_0)
   Genes: ACZ81_RS15045

6. D-fructose 6-phosphate phosphatase (rxn08430_c0)
   H2O + D-fructose-6-phosphate => Phosphate + D-Fructose  (cytosol_0)
   Genes: ACZ81_RS00945 or ACZ81_RS09440

7. ATP:D-fructose 6-phosphotransferase (rxn00547_c0), EC 2.7.1.1, 2.7.1.4
   ATP + D-Fructose => ADP + H+ + D-fructose-6-phosphate  (cytosol_0)
   Genes: ACZ81_RS18205

8. D mannose 6 phosphate aldose ketose isomerase (rxn00559_c0), EC 5.3.1.8
   D-mannose-6-phosphate <=> D-fructose-6-phosphate  (cytosol_0)
   Genes: ACZ81_RS07965

9. 3-Hydroxy-2-methylpropanoate:NAD+ oxidoreductase (rxn01480_c0), EC 1.1.1.31
   NAD + 3-Hydroxyisobutyrate <=> NADH + H+ + 3-Oxo-2-methylpropanoate  (cytosol_0)
   Genes: ACZ81_RS16020 or ACZ81_RS09945

10. 2-Methyl-3-oxopropanoate:NAD+ oxidoreductase (CoA-propanoylating) (rxn00671_c0), EC 1.2.1.27
   NAD + CoA + 3-Oxo-2-methylpropanoate <=> NADH + CO2 + Propionyl-CoA  (cytosol_0)
   Genes: ACZ81_RS16580 or ACZ81_RS16015

11. Dihydrolipoamide:NAD+ oxidoreductase (rxn01241_c0), EC 1.8.1.4
   NAD + Dihydrolipoamide <=> NADH + H+ + Lipoamide  (cytosol_0)
   Genes: ACZ81_RS08905

12. pyruvate dihydrolipoyllysine residue acetyltransferase lipoyllysine 2 oxidoreductase decarboxylating acceptor acetylating (rxn01242_c0), EC 1.2.4.1
   Pyruvate + H+ + Lipoamide => CO2 + S-Acetyldihydrolipoamide  (cytosol_0)
   Genes: ACZ81_RS14655

13. Biotin synthase (rxn08180_c0), EC 2.8.1.6
   S-Adenosyl-L-methionine + S + Dethiobiotin => L-Methionine + H+ + BIOT + 5'-Deoxyadenosine  (cytosol_0)
   Genes: ACZ81_RS06665

14. L-methionine-S-oxide reductase (rxn08918_c0), EC 1.8.4.5
   trdrd + L-Methionine Sulfoxide <=> H2O + L-Methionine + trdox  (cytosol_0)
   Genes: ACZ81_RS02350 or ACZ81_RS16400 or ACZ81_RS15795 or ACZ81_RS04330 or ACZ81_RS10190 or ACZ81_RS02285

15. L methionine thioredoxin disulfide S oxidoreductase L methionine R S oxide forming (rxn07439_c0), EC 1.8.4.14
   H2O + L-Methionine + trdox <=> trdrd + L-Methionine (R)-S-oxide  (cytosol_0)
   Genes: ACZ81_RS04330 or ACZ81_RS16400 or ACZ81_RS02350 or ACZ81_RS15795 or ACZ81_RS11700 or ACZ81_RS10190 or ACZ81_RS02285

16. AMP sulfite thioredoxin disulfide oxidoreductaseadenosine 5 phosphosulfate forming (rxn05256_c0), EC 1.8.4.10
   APS + trdrd => AMP + H+ + Sulfite + trdox  (cytosol_0)
   Genes: ACZ81_RS02285 or ACZ81_RS02350

17. phosphoadenylyl-sulfate reductase (glutaredoxin) (rxn09069_c0), EC 1.8.4.8
   3-phosphoadenylylsulfate + glutaredoxin (reduced) <=> Adenosine 3-5-bisphosphate + H+ + Sulfite + glutaredoxin (oxidized)  (cytosol_0)
   Genes: ACZ81_RS02145 or ACZ81_RS16280 or ACZ81_RS05895

18. Adenosine 3 5 bisphosphate 3 phosphohydrolase (rxn00137_c0), EC 3.1.3.7
   H2O + Adenosine 3-5-bisphosphate => Phosphate + AMP  (cytosol_0)
   Genes: ACZ81_RS06085

19. ribonucleoside-diphosphate reductase (ADP) (glutaredoxin) (rxn09231_c0)
   ADP + glutaredoxin (reduced) <=> H2O + dADP + glutaredoxin (oxidized)  (cytosol_0)
   Genes: ACZ81_RS05895 or ACZ81_RS02145

20. ribonucleoside-diphosphate reductase (CDP) (glutaredoxin) (rxn09233_c0)
   CDP + glutaredoxin (reduced) <=> H2O + dCDP + glutaredoxin (oxidized)  (cytosol_0)
   Genes: ACZ81_RS02145 or ACZ81_RS05895

21. ribonucleoside-diphosphate reductase (UDP) (glutaredoxin) (rxn09234_c0)
   UDP + glutaredoxin (reduced) <=> H2O + dUDP + glutaredoxin (oxidized)  (cytosol_0)
   Genes: ACZ81_RS05895 or ACZ81_RS02145

22. glutaredoxin reductase (rxn08670_c0), EC 1.8.4.2
   2 GSH + glutaredoxin (oxidized) <=> Oxidized glutathione + glutaredoxin (reduced)  (cytosol_0)
   Genes: ACZ81_RS05895 or ACZ81_RS02145

23. arsenate reductase (rxn08171_c0)
   2 GSH + H+ + Arsenate <=> H2O + Oxidized glutathione + Arsenite  (cytosol_0)
   Genes: ACZ81_RS06960 or ACZ81_RS10790 or ACZ81_RS15105

24. ribonucleoside-diphosphate reductase (GDP) (glutaredoxin) (rxn09232_c0)
   GDP + glutaredoxin (reduced) <=> H2O + dGDP + glutaredoxin (oxidized)  (cytosol_0)
   Genes: ACZ81_RS05895 or ACZ81_RS02145

25. hydrogen peroxide reductase (thioredoxin) (rxn09296_c0), EC 1.11.1.-
   H2O2 + trdrd => 2 H2O + trdox  (cytosol_0)
   Genes: ACZ81_RS08840 or ACZ81_RS05925 or ACZ81_RS04330 or ACZ81_RS10770 or ACZ81_RS02285 or ACZ81_RS08845 or ACZ81_RS15795 or ACZ81_RS02350

26. GramNegativeBiomass auto biomass (bio1)
   0.352233 L-Valine + 0.127801 L-Methionine + Protein biosynthesis + 0.00280616 ACP + 0.0311453 phosphatidylethanolamine dioctadecanoyl + 0.184355 L-Proline + 0.00280616 Heme + 0.211073 L-Threonine + 0.00280616 Mg + 0.00280616 UDP-N-acetylglucosamine + 0.00280616 FAD + 0.135407 GTP + 0.00280616 Fe2+ + 40.1102 ATP + 0.427934 L-Alanine + 0.00280616 Co2+ + 0.00280616 Cl- + 0.285438 L-Lysine + 0.219088 L-Glutamate + 0.0792636 L-Histidine + 0.241799 L-Isoleucine + 0.00280616 Ubiquinone-8 + 0.00280616 Cu2+ + 0.0177198 TTP + 0.00280616 Pyridoxal phosphate + 0.0250106 Peptidoglycan polymer (n subunits) + RNA transcription + 0.00280616 BIOT + 0.00280616 fe3 + 0.00280616 NAD + 0.00280616 Siroheme + 0.00280616 TPP + 0.00280616 Riboflavin + 0.0472019 L-Tryptophan + 0.00280616 Calomide + 0.00280616 Zn2+ + 0.00280616 GSH + 0.00280616 10-Formyltetrahydrofolate + 0.00280616 S-Adenosyl-L-methionine + 0.0841036 CTP + 0.375389 L-Leucine + 0.0761465 L-Cysteine + 0.120677 L-Tyrosine + 0.00280616 K+ + 0.0177198 dATP + 0.00280616 NADP + 0.00280616 FMN + 0.0143233 dCTP + DNA replication + 0.00280616 Menaquinone 8 + 0.00280616 Putrescine + 0.00280616 5-Methyltetrahydrofolate + 0.00280616 Sulfate + 0.00280616 Mn2+ + 0.00280616 CoA + 0.179456 L-Serine + 35.5403 H2O + 0.00280616 2-Demethylmenaquinone 8 + 0.200831 L-Asparagine + 0.219088 L-Glutamine + 0.50987 Glycine + 0.246697 L-Arginine + 0.0311453 Stearoylcardiolipin (B. subtilis) + 0.00280616 Tetrahydrofolate + 0.0250106 core oligosaccharide lipid A + 0.00280616 Spermidine + 0.0908319 UTP + 0.00280616 Ca2+ + 0.0250106 Bactoprenyl diphosphate + 0.0143233 dGTP + 0.200831 L-Aspartate + 0.154519 L-Phenylalanine + 0.0311453 Phosphatidylglycerol dioctadecanoyl => 0.00280616 apo-ACP + 40 ADP + 0.00280616 Dimethylbenzimidazole + 0.0250106 Peptidoglycan polymer (n-1 subunits) + 0.484604 PPi + 40 H+ + Biomass + 39.9972 Phosphate + 0.00280616 Cobinamide  (cytosol_0)

27. Peptidoglycan subunit synthesis (rxn10199_c0)
   Peptidoglycan polymer (n-1 subunits) + Undecaprenyl-diphospho-N-acetylmuramoyl--N-acetylglucosamine-L-ala-D-glu-meso-2-6-diaminopimeloyl-D-ala-D-ala => Peptidoglycan polymer (n subunits) + Bactoprenyl diphosphate  (cytosol_0)
   Genes: unknown gene

28. biotin synthase (rxn00796_c0)
   2 S + Dethiobiotin <=> H+ + BIOT + H2S  (cytosol_0)
   Genes: ACZ81_RS03590 or ACZ81_RS10715 or ACZ81_RS07295 or ACZ81_RS16865 or ACZ81_RS13285

29. 2-Octaprenylphenol hydroxylase (rxn09044_c0)
   0.5 O2 + 2-Octaprenylphenol => 2-Octaprenyl-6-hydroxyphenol  (cytosol_0)
   Genes: ACZ81_RS17505

30. 1 sn glycero 3 phospho 1D myo inositol glycerophosphohydrolase (rxn00889_c0), EC 3.1.4.44, 3.1.4.46
   H2O + sn-glycero-3-Phospho-1-inositol <=> H+ + Glycerol-3-phosphate + L-Inositol  (cytosol_0)
   Genes: ACZ81_RS05940

31. glycerol-3-phosphate dehydrogenase (menaquinone-8) (rxn08557_c0), EC 1.1.99.5
   Glycerol-3-phosphate + Menaquinone 8 => Glycerone-phosphate + Menaquinol 8  (cytosol_0)
   Genes: ACZ81_RS01025

32. Glycerone phosphate phosphohydrolase (alkaline optimum) (rxn00743_c0), EC 3.1.3.1, 3.1.3.2
   H2O + Glycerone-phosphate => Phosphate + Glycerone  (cytosol_0)
   Genes: ACZ81_RS00945 or ACZ81_RS13675

33. glycerol-3-phosphate dehydrogenase (menaquinone 7) (rxn05739_c0), EC 1.1.99.5
   Glycerol-3-phosphate + Menaquinone 7 <=> Glycerone-phosphate + mql7  (cytosol_0)
   Genes: ACZ81_RS01025

34. L-aspartate oxidase (rxn08167_c0)
   L-Aspartate + Menaquinone 8 <=> H+ + Iminoaspartate + Menaquinol 8  (cytosol_0)
   Genes: ACZ81_RS13140

35. L-aspartate oxidase (rxn08166_c0)
   L-Aspartate + Ubiquinone-8 <=> H+ + Iminoaspartate + Ubiquinol-8  (cytosol_0)
   Genes: ACZ81_RS13140

36. Lysophospholipase L2 (2-acylglycerophosphotidate, n-C18:1) (rxn08823_c0), EC 3.1.1.5
   H2O + 2-octadec-11-enoyl-sn-glycerol 3-phosphate <=> 2 H+ + Glycerol-3-phosphate + octadecenoate  (cytosol_0)
   Genes: ACZ81_RS02100

37. Lysophospholipase L1 (2-acylglycerophosphotidate, n-C18:1) (periplasm) (rxn08802_c0), EC 3.1.1.5
   H2O + 1-octadec-11-enoyl-sn-glycerol 3-phosphate <=> 2 H+ + Glycerol-3-phosphate + octadecenoate  (cytosol_0)
   Genes: ACZ81_RS06835

38. Lysophospholipase L1 (2-acylglycerophosphotidate, n-C16:0) (periplasm) (rxn08799_c0), EC 3.1.1.5
   H2O + 1-hexadecanoyl-sn-glycerol 3-phosphate <=> 2 H+ + Glycerol-3-phosphate + Palmitate  (cytosol_0)
   Genes: ACZ81_RS06835

39. Phosphatidylglycerol synthase (n-C16:0) (rxn09111_c0), EC 2.7.8.5
   Glycerol-3-phosphate + CDP-1,2-dihexadecanoylglycerol <=> CMP + Phosphatidylglycerophosphate dihexadecanoyl  (cytosol_0)
   Genes: ACZ81_RS10490

40. phosphatidylglycerol phosphate phosphatase (n-C16:0) (rxn09104_c0), EC 3.1.3.27
   H2O + Phosphatidylglycerophosphate dihexadecanoyl => Phosphate + H+ + Phosphatidylglycerol dihexadecanoyl  (cytosol_0)
   Genes: ACZ81_RS00860 or ACZ81_RS13010 or ACZ81_RS03085

41. Phospholipase A2 (phosphatidylglycerol, n-C16:0) (periplasm) (rxn09161_c0), EC 3.1.1.4
   H2O + Phosphatidylglycerol dihexadecanoyl <=> H+ + Palmitate + 1-Acyl-sn-glycero-3-phosphoglycerol hexadecanoyl  (cytosol_0)
   Genes: ACZ81_RS13410

42. Phospholipase A1 (phosphatidate, n-C16:0) (periplasm) (rxn09126_c0), EC 3.1.1.32
   H2O + 1,2-dihexadecanoyl-sn-glycerol 3-phosphate <=> H+ + Palmitate + 2-hexadecanoyl-sn-glycerol 3-phosphate  (cytosol_0)
   Genes: ACZ81_RS13410

43. Lysophospholipase L2 (2-acylglycerophosphoethanolamine, n-C16:0) (rxn08841_c0), EC 3.1.1.5
   H2O + 2-Acyl-sn-glycero-3-phosphoethanolamine (n-C16:0) <=> H+ + Palmitate + Glycerophosphoethanolamine  (cytosol_0)
   Genes: ACZ81_RS02100

44. Phospholipase A2 (phosphatidylethanolamine, n-C16:0) (periplasm) (rxn09154_c0), EC 3.1.1.4
   H2O + phosphatidylethanolamine dihexadecanoyl <=> H+ + Palmitate + 1-Acyl-sn-glycero-3-phosphoethanolamine hexadecanoyl  (cytosol_0)
   Genes: ACZ81_RS13410

45. palmitate acyl carrier protein ligase (rxn08016_c0), EC 6.2.1.20
   ATP + Palmitate + ACP => PPi + AMP + 2 H+ + Palmitoyl-ACP  (cytosol_0)
   Genes: ACZ81_RS03600 or ACZ81_RS08570

46. 1-hexadecanoyl-sn-glycerol 3-phosphate O-acyltransferase (n-C16:0) (rxn08086_c0), EC 2.3.1.51
   H+ + Palmitoyl-ACP + 1-hexadecanoyl-sn-glycerol 3-phosphate => ACP + 1,2-dihexadecanoyl-sn-glycerol 3-phosphate  (cytosol_0)
   Genes: ACZ81_RS15575

47. acyl-[acyl-carrier-protein] synthetase  (n-C18:1) (rxn08018_c0), EC 6.2.1.20
   ATP + ACP + octadecenoate => PPi + AMP + 2 H+ + Octadecenoyl-ACP  (cytosol_0)
   Genes: ACZ81_RS08570 or ACZ81_RS03600

48. 1-octadec-7-enoyl-sn-glycerol 3-phosphate O-acyltransferase (n-C18:1) (rxn08089_c0), EC 2.3.1.51
   H+ + Octadecenoyl-ACP + 1-octadec-11-enoyl-sn-glycerol 3-phosphate => ACP + 1,2-dioctadec-11-enoyl-sn-glycerol 3-phosphate  (cytosol_0)
   Genes: ACZ81_RS15575

49. myristate acyl carrier protein ligase (rxn08014_c0), EC 6.2.1.20
   ATP + Myristic acid + ACP => PPi + AMP + H+ + Myristoyl-ACP  (cytosol_0)
   Genes: ACZ81_RS08570 or ACZ81_RS03600

50. [Acyl-carrier-protein] acetyltransferase (rxn12933_c0)
   Lauroyl-CoA + ACP => Dodecanoyl-ACP + CoA  (cytosol_0)
   Genes: unknown gene

51. Phospholipase A1 (phosphatidate, n-C18:1) (periplasm) (rxn09129_c0), EC 3.1.1.32
   H2O + 1,2-dioctadec-11-enoyl-sn-glycerol 3-phosphate <=> H+ + octadecenoate + 2-octadec-11-enoyl-sn-glycerol 3-phosphate  (cytosol_0)
   Genes: ACZ81_RS13410

52. 2-acyl-glycerophospho-glycerol acyltransferase (n-C18:1) (rxn07966_c0), EC 2.3.1.40
   ATP + octadecenoate + 2-Acyl-sn-glycero-3-phosphoglycerol octadec-11-enoyl => PPi + AMP + H+ + Phosphatidylglycerol dioctadec-11-enoyl  (cytosol_0)
   Genes: ACZ81_RS03600

53. Phospholipase A1 (phosphatidylglycerol, n-C18:1) (periplasm) (rxn09143_c0), EC 3.1.1.32
   H2O + Phosphatidylglycerol dioctadec-11-enoyl <=> H+ + octadecenoate + 2-Acyl-sn-glycero-3-phosphoglycerol octadec-11-enoyl  (cytosol_0)
   Genes: ACZ81_RS13410

54. Lysophospholipase L1 (2-acylglycerophosphoethanolamine, n-C18:1) (periplasm) (rxn08809_c0), EC 3.1.1.5
   H2O + L-2-Lysophosphatidylethanolamine <=> H+ + Glycerophosphoethanolamine + octadecenoate  (cytosol_0)
   Genes: ACZ81_RS06835

55. Lysophospholipase L1 (2-acylglycerophosphoethanolamine, n-C16:1) (periplasm) (rxn08807_c0), EC 3.1.1.5
   H2O + 1-Acyl-sn-glycero-3-phosphoethanolamine hexadec-9-enoyl <=> H+ + Glycerophosphoethanolamine + hexadecenoate  (cytosol_0)
   Genes: ACZ81_RS06835

56. Lysophospholipase L2 (2-acylglycerophosphoethanolamine, n-C18:1) (rxn08844_c0), EC 3.1.1.5
   H2O + 2-Acyl-sn-glycero-3-phosphoethanolamine octadec-11-enoyl <=> H+ + Glycerophosphoethanolamine + octadecenoate  (cytosol_0)
   Genes: ACZ81_RS02100

57. Lysophospholipase L1 (2-acylglycerophosphoethanolamine, n-C16:0) (periplasm) (rxn08806_c0), EC 3.1.1.5
   H2O + 1-Acyl-sn-glycero-3-phosphoethanolamine hexadecanoyl <=> H+ + Palmitate + Glycerophosphoethanolamine  (cytosol_0)
   Genes: ACZ81_RS06835

58. 2-acyl-glycerophospho-glycerol acyltransferase (n-C16:0) (rxn07963_c0), EC 2.3.1.40
   ATP + Palmitate + 2-Acyl-sn-glycero-3-phosphoglycerol hexadecanoyl => PPi + AMP + H+ + Phosphatidylglycerol dihexadecanoyl  (cytosol_0)
   Genes: ACZ81_RS03600

59. Phospholipase A1 (phosphatidylglycerol, n-C16:0) (periplasm) (rxn09140_c0), EC 3.1.1.32
   H2O + Phosphatidylglycerol dihexadecanoyl <=> H+ + Palmitate + 2-Acyl-sn-glycero-3-phosphoglycerol hexadecanoyl  (cytosol_0)
   Genes: ACZ81_RS13410

60. Phospholipase A1 (phosphatidylethanolamine, n-C16:0) (periplasm) (rxn09133_c0), EC 3.1.1.32
   H2O + phosphatidylethanolamine dihexadecanoyl <=> H+ + Palmitate + 2-Acyl-sn-glycero-3-phosphoethanolamine (n-C16:0)  (cytosol_0)
   Genes: ACZ81_RS13410

61. 2-acyl-glycerophospho-ethanolamine acyltransferase (n-C16:0) (rxn07949_c0), EC 2.3.1.40
   ATP + Palmitate + 2-Acyl-sn-glycero-3-phosphoethanolamine (n-C16:0) => PPi + AMP + H+ + phosphatidylethanolamine dihexadecanoyl  (cytosol_0)
   Genes: ACZ81_RS03600

62. Lysophospholipase L2 (2-acylglycerophosphotidate, n-C16:0) (rxn08820_c0), EC 3.1.1.5
   H2O + 2-hexadecanoyl-sn-glycerol 3-phosphate <=> 2 H+ + Glycerol-3-phosphate + Palmitate  (cytosol_0)
   Genes: ACZ81_RS02100

63. Phosphatidylglycerol synthase (n-C18:1) (rxn09114_c0), EC 2.7.8.5
   Glycerol-3-phosphate + CDP-1,2-dioctadec-11-enoylglycerol <=> CMP + Phosphatidylglycerophosphate dioctadec-11-enoyl  (cytosol_0)
   Genes: ACZ81_RS10490

64. phosphatidylglycerol phosphate phosphatase (n-C18:1) (rxn09107_c0), EC 3.1.3.27
   H2O + Phosphatidylglycerophosphate dioctadec-11-enoyl => Phosphate + H+ + Phosphatidylglycerol dioctadec-11-enoyl  (cytosol_0)
   Genes: ACZ81_RS13010

65. Phospholipase A2 (phosphatidylglycerol, n-C18:1) (periplasm) (rxn09164_c0), EC 3.1.1.4
   H2O + Phosphatidylglycerol dioctadec-11-enoyl <=> H+ + octadecenoate + 1-Acyl-sn-glycero-3-phosphoglycerol octadec-11-enoyl  (cytosol_0)
   Genes: ACZ81_RS13410

66. Lysophospholipase L2 (2-acylglycerophosphoglycerol, n-C18:1) (rxn08851_c0), EC 3.1.1.5
   H2O + 2-Acyl-sn-glycero-3-phosphoglycerol octadec-11-enoyl <=> H+ + Glycerophosphoglycerol + octadecenoate  (cytosol_0)
   Genes: ACZ81_RS02100

67. Glycerophosphodiester phosphodiesterase (Glycerophosphoglycerol) (rxn08669_c0), EC 3.1.4.46
   H2O + Glycerophosphoglycerol => H+ + Glycerol-3-phosphate + Glycerol  (cytosol_0)
   Genes: ACZ81_RS05940 or ACZ81_RS02170

68. Lysophospholipase L2 (2-acylglycerophosphotidate, n-C16:1) (rxn08821_c0), EC 3.1.1.5
   H2O + 2-hexadec-9-enoyl-sn-glycerol 3-phosphate <=> 2 H+ + Glycerol-3-phosphate + hexadecenoate  (cytosol_0)
   Genes: ACZ81_RS02100

69. Phosphatidylglycerol synthase (n-C18:0) (rxn09113_c0), EC 2.7.8.5
   Glycerol-3-phosphate + CDP-1,2-dioctadecanoylglycerol <=> CMP + Phosphatidylglycerophosphate dioctadecanoyl  (cytosol_0)
   Genes: ACZ81_RS10490

70. phosphatidylglycerol phosphate phosphatase (n-C18:0) (rxn09106_c0), EC 3.1.3.27
   H2O + Phosphatidylglycerophosphate dioctadecanoyl => Phosphate + H+ + Phosphatidylglycerol dioctadecanoyl  (cytosol_0)
   Genes: ACZ81_RS13010

71. Phospholipase A1 (phosphatidylglycerol, n-C18:0) (periplasm) (rxn09142_c0), EC 3.1.1.32
   H2O + Phosphatidylglycerol dioctadecanoyl <=> H+ + ocdca + 2-Acyl-sn-glycero-3-phosphoglycerol octadecanoyl  (cytosol_0)
   Genes: ACZ81_RS13410

72. 2-acyl-glycerophospho-ethanolamine acyltransferase (n-C18:0) (rxn07951_c0), EC 2.3.1.40
   ATP + ocdca + 2-Acyl-sn-glycero-3-phosphoethanolamine (n-C18:0) => PPi + AMP + H+ + phosphatidylethanolamine dioctadecanoyl  (cytosol_0)
   Genes: ACZ81_RS03600

73. Phospholipase A1 (phosphatidylethanolamine, n-C18:0) (periplasm) (rxn09135_c0), EC 3.1.1.32
   H2O + phosphatidylethanolamine dioctadecanoyl <=> H+ + ocdca + 2-Acyl-sn-glycero-3-phosphoethanolamine (n-C18:0)  (cytosol_0)
   Genes: ACZ81_RS13410

74. 2-acyl-glycerophospho-glycerol acyltransferase (n-C18:0) (rxn07965_c0), EC 2.3.1.40
   ATP + ocdca + 2-Acyl-sn-glycero-3-phosphoglycerol octadecanoyl => PPi + AMP + H+ + Phosphatidylglycerol dioctadecanoyl  (cytosol_0)
   Genes: ACZ81_RS03600

75. cardiolipin synthase (periplasmic, n-C18:0) (rxn08231_c0)
   2 Phosphatidylglycerol dioctadecanoyl <=> Glycerol + cardiolipin tetraoctadecanoyl  (cytosol_0)
   Genes: ACZ81_RS16140

76. cardiolipin synthase (periplasmic, n-C16:1) (rxn08230_c0)
   2 Phosphatidylglycerol dihexadec-9-enoyl <=> Glycerol + cardiolipin tetrahexadec-9-enoyl  (cytosol_0)
   Genes: ACZ81_RS16140

77. cardiolipin synthase (periplasmic, n-C12:0) (rxn08226_c0)
   2 Phosphatidylglycerol didodecanoyl <=> Glycerol + cardiolipin tetradodecanoyl  (cytosol_0)
   Genes: ACZ81_RS16140

78. cardiolipin synthase (periplasmic, n-C14:1) (rxn08228_c0)
   2 Phosphatidylglycerol ditetradec-7-enoyl <=> Glycerol + cardiolipin tetratetradec-7-enoyl  (cytosol_0)
   Genes: ACZ81_RS16140

79. cardiolipin synthase (periplasmic, n-C14:0) (rxn08227_c0)
   2 Phosphatidylglycerol ditetradecanoyl <=> Glycerol + cardiolipin tetratetradecanoyl  (cytosol_0)
   Genes: ACZ81_RS16140

80. stearoyl-cardiolipin synthase (rxn10336_c0)
   2 Phosphatidylglycerol dioctadecanoyl => Stearoylcardiolipin (B. subtilis) + Glycerol  (cytosol_0)
   Genes: unknown gene

81. Lysophospholipase L2 (2-acylglycerophosphoglycerol, n-C18:0) (rxn08850_c0), EC 3.1.1.5
   H+ + Glycerophosphoglycerol + ocdca => 2-Acyl-sn-glycero-3-phosphoglycerol octadecanoyl + H2O  (cytosol_0)
   Genes: unknown gene

82. Lysophospholipase L2 (2-acylglycerophosphoethanolamine, n-C18:0) (rxn08843_c0), EC 3.1.1.5
   Glycerophosphoethanolamine + ocdca + H+ => 2-Acyl-sn-glycero-3-phosphoethanolamine (n-C18:0) + H2O  (cytosol_0)
   Genes: unknown gene

83. glycerol-3-phosphate acyltransferase (C18:1) (rxn08552_c0), EC 2.3.1.15
   2 H+ + Glycerol-3-phosphate + Octadecenoyl-ACP => ACP + 1-octadec-11-enoyl-sn-glycerol 3-phosphate  (cytosol_0)
   Genes: ACZ81_RS15170 or ACZ81_RS08570 or ACZ81_RS19590

84. Phospholipase A2 (phosphatidate, n-C18:1) (periplasm) (rxn09150_c0), EC 3.1.1.4
   H2O + 1,2-dioctadec-11-enoyl-sn-glycerol 3-phosphate <=> H+ + octadecenoate + 1-octadec-11-enoyl-sn-glycerol 3-phosphate  (cytosol_0)
   Genes: ACZ81_RS13410

85. Phospholipase A2 (phosphatidylethanolamine, n-C18:1) (periplasm) (rxn09157_c0), EC 3.1.1.4
   H2O + phosphatidylethanolamine dioctadec-11-enoyl <=> H+ + L-2-Lysophosphatidylethanolamine + octadecenoate  (cytosol_0)
   Genes: ACZ81_RS13410

86. Phospholipase A1 (phosphatidylethanolamine, n-C18:1) (periplasm) (rxn09136_c0), EC 3.1.1.32
   H2O + phosphatidylethanolamine dioctadec-11-enoyl <=> H+ + octadecenoate + 2-Acyl-sn-glycero-3-phosphoethanolamine octadec-11-enoyl  (cytosol_0)
   Genes: ACZ81_RS13410

87. 2-acyl-glycerophospho-ethanolamine acyltransferase (n-C18:1) (rxn07952_c0), EC 2.3.1.40
   ATP + octadecenoate + 2-Acyl-sn-glycero-3-phosphoethanolamine octadec-11-enoyl => PPi + AMP + H+ + phosphatidylethanolamine dioctadec-11-enoyl  (cytosol_0)
   Genes: ACZ81_RS03600

88. Lysophospholipase L1 (2-acylglycerophosphoglycerol, n-C18:1) (periplasm) (rxn08816_c0), EC 3.1.1.5
   H2O + 1-Acyl-sn-glycero-3-phosphoglycerol octadec-11-enoyl <=> H+ + Glycerophosphoglycerol + octadecenoate  (cytosol_0)
   Genes: ACZ81_RS06835

89. Lysophospholipase L1 (2-acylglycerophosphoglycerol, n-C16:1) (periplasm) (rxn08814_c0), EC 3.1.1.5
   H2O + 1-Acyl-sn-glycero-3-phosphoglycerol hexadec-9-enoyl <=> H+ + Glycerophosphoglycerol + hexadecenoate  (cytosol_0)
   Genes: ACZ81_RS06835

90. Lysophospholipase L1 (2-acylglycerophosphoglycerol, n-C16:0) (periplasm) (rxn08813_c0), EC 3.1.1.5
   H2O + 1-Acyl-sn-glycero-3-phosphoglycerol hexadecanoyl <=> H+ + Palmitate + Glycerophosphoglycerol  (cytosol_0)
   Genes: ACZ81_RS06835

91. Phospholipase A2 (phosphatidate, n-C16:0) (periplasm) (rxn09147_c0), EC 3.1.1.4
   H2O + 1,2-dihexadecanoyl-sn-glycerol 3-phosphate <=> H+ + Palmitate + 1-hexadecanoyl-sn-glycerol 3-phosphate  (cytosol_0)
   Genes: ACZ81_RS13410

92. Lysophospholipase L2 (2-acylglycerophosphoglycerol, n-C16:0) (rxn08848_c0), EC 3.1.1.5
   H2O + 2-Acyl-sn-glycero-3-phosphoglycerol hexadecanoyl <=> H+ + Palmitate + Glycerophosphoglycerol  (cytosol_0)
   Genes: ACZ81_RS02100

93. Lysophospholipase L2 (2-acylglycerophosphoglycerol, n-C16:1) (rxn08849_c0), EC 3.1.1.5
   H2O + 2-Acyl-sn-glycero-3-phosphoglycerol hexadec-9-enoyl <=> H+ + Glycerophosphoglycerol + hexadecenoate  (cytosol_0)
   Genes: ACZ81_RS02100

94. Phospholipase A1 (phosphatidylethanolamine, n-C16:1) (periplasm) (rxn09134_c0), EC 3.1.1.32
   H2O + phosphatidylethanolamine dihexadec-9enoyl <=> H+ + hexadecenoate + 2-Acyl-sn-glycero-3-phosphoethanolamine hexadec-9-enoyl  (cytosol_0)
   Genes: ACZ81_RS13410

95. 2-acyl-glycerophospho-glycerol acyltransferase (n-C16:1) (rxn07964_c0), EC 2.3.1.40
   ATP + hexadecenoate + 2-Acyl-sn-glycero-3-phosphoglycerol hexadec-9-enoyl => PPi + AMP + H+ + Phosphatidylglycerol dihexadec-9-enoyl  (cytosol_0)
   Genes: ACZ81_RS03600

96. Phospholipase A1 (phosphatidylglycerol, n-C16:1) (periplasm) (rxn09141_c0), EC 3.1.1.32
   H2O + Phosphatidylglycerol dihexadec-9-enoyl <=> H+ + hexadecenoate + 2-Acyl-sn-glycero-3-phosphoglycerol hexadec-9-enoyl  (cytosol_0)
   Genes: ACZ81_RS13410

97. Phospholipase A2 (phosphatidylethanolamine, n-C16:1) (periplasm) (rxn09155_c0), EC 3.1.1.4
   H2O + phosphatidylethanolamine dihexadec-9enoyl <=> H+ + hexadecenoate + 1-Acyl-sn-glycero-3-phosphoethanolamine hexadec-9-enoyl  (cytosol_0)
   Genes: ACZ81_RS13410

98. fatty-acid--CoA ligase (hexadecenoate), peroxisomal (rxn09450_c0)
   ATP + CoA + hexadecenoate => PPi + AMP + Hexadecenoyl-CoA  (cytosol_0)
   Genes: ACZ81_RS11530 or ACZ81_RS03410 or ACZ81_RS16200

99. fatty-acid-CoA thioesterase (hexadecenoate) (rxn08443_c0)
   H2O + Hexadecenoyl-CoA => CoA + 2 H+ + hexadecenoate  (cytosol_0)
   Genes: ACZ81_RS10170 or ACZ81_RS07205

100. Phospholipase A2 (phosphatidylglycerol, n-C16:1) (periplasm) (rxn09162_c0), EC 3.1.1.4
   H2O + Phosphatidylglycerol dihexadec-9-enoyl <=> H+ + hexadecenoate + 1-Acyl-sn-glycero-3-phosphoglycerol hexadec-9-enoyl  (cytosol_0)
   Genes: ACZ81_RS13410

101. Phospholipase A2 (phosphatidate, n-C16:1) (periplasm) (rxn09148_c0), EC 3.1.1.4
   H2O + 1,2-dihexadec-9-enoyl-sn-glycerol 3-phosphate <=> H+ + hexadecenoate + 1-hexadec-9-enoyl-sn-glycerol 3-phosphate  (cytosol_0)
   Genes: ACZ81_RS13410

102. Phospholipase A1 (phosphatidate, n-C16:1) (periplasm) (rxn09127_c0), EC 3.1.1.32
   H2O + 1,2-dihexadec-9-enoyl-sn-glycerol 3-phosphate <=> H+ + hexadecenoate + 2-hexadec-9-enoyl-sn-glycerol 3-phosphate  (cytosol_0)
   Genes: ACZ81_RS13410

103. Lysophospholipase L2 (2-acylglycerophosphoethanolamine, n-C16:1) (rxn08842_c0), EC 3.1.1.5
   H2O + 2-Acyl-sn-glycero-3-phosphoethanolamine hexadec-9-enoyl <=> H+ + Glycerophosphoethanolamine + hexadecenoate  (cytosol_0)
   Genes: ACZ81_RS02100

104. Lysophospholipase L1 (2-acylglycerophosphotidate, n-C16:1) (periplasm) (rxn08800_c0), EC 3.1.1.5
   H2O + 1-hexadec-9-enoyl-sn-glycerol 3-phosphate <=> 2 H+ + Glycerol-3-phosphate + hexadecenoate  (cytosol_0)
   Genes: ACZ81_RS06835

105. Phosphatidylglycerol synthase (n-C14:1) (rxn09110_c0), EC 2.7.8.5
   Glycerol-3-phosphate + CDP-1,2-ditetradec-7-enoylglycerol <=> CMP + Phosphatidylglycerophosphate ditetradec-7-enoyl  (cytosol_0)
   Genes: ACZ81_RS10490

106. phosphatidylglycerol phosphate phosphatase (n-C14:1) (rxn09103_c0), EC 3.1.3.27
   H2O + Phosphatidylglycerophosphate ditetradec-7-enoyl => Phosphate + H+ + Phosphatidylglycerol ditetradec-7-enoyl  (cytosol_0)
   Genes: ACZ81_RS13010

107. Phospholipase A1 (phosphatidylglycerol, n-C14:1) (periplasm) (rxn09139_c0), EC 3.1.1.32
   H2O + Phosphatidylglycerol ditetradec-7-enoyl => H+ + tetradecenoate + 2-Acyl-sn-glycero-3-phosphoglycerol tetradec-7-enoyl  (cytosol_0)
   Genes: ACZ81_RS13410

108. 2-acyl-glycerophospho-ethanolamine acyltransferase (n-C14:1) (rxn07948_c0), EC 2.3.1.40
   ATP + tetradecenoate + 2-Acyl-sn-glycero-3-phosphoethanolamine tetradec-7-enoyl => PPi + AMP + H+ + phosphatidylethanolamine ditetradec-7-enoyl  (cytosol_0)
   Genes: ACZ81_RS03600

109. Phospholipase A1 (phosphatidylethanolamine, n-C14:1) (periplasm) (rxn09132_c0), EC 3.1.1.32
   H2O + phosphatidylethanolamine ditetradec-7-enoyl => H+ + tetradecenoate + 2-Acyl-sn-glycero-3-phosphoethanolamine tetradec-7-enoyl  (cytosol_0)
   Genes: ACZ81_RS13410

110. 2-acyl-glycerophospho-glycerol acyltransferase (n-C14:1) (rxn07962_c0), EC 2.3.1.40
   ATP + tetradecenoate + 2-Acyl-sn-glycero-3-phosphoglycerol tetradec-7-enoyl => PPi + AMP + H+ + Phosphatidylglycerol ditetradec-7-enoyl  (cytosol_0)
   Genes: ACZ81_RS03600

111. fatty-acid--CoA ligase (tetradecenoate), peroxisomal (rxn09451_c0)
   ATP + CoA + tetradecenoate => PPi + AMP + Tetradecenoyl-CoA  (cytosol_0)
   Genes: ACZ81_RS11530 or ACZ81_RS03410

112. fatty-acid-CoA thioesterase (tetradecenoate) (rxn08442_c0)
   H2O + Tetradecenoyl-CoA => CoA + 2 H+ + tetradecenoate  (cytosol_0)
   Genes: ACZ81_RS10170

113. Glycerophosphodiester phosphodiesterase (Glycerophosphoserine) (rxn08668_c0), EC 3.1.4.46
   H2O + Glycerophosphoserine <=> L-Serine + H+ + Glycerol-3-phosphate  (cytosol_0)
   Genes: ACZ81_RS05940

114. L-Serine hydro-lyase (adding homocysteine) (rxn00953_c0), EC 4.2.1.22
   L-Serine + Homocysteine <=> H2O + Cystathionine  (cytosol_0)
   Genes: ACZ81_RS18215

115. Phosphatidylserine syntase (n-C16:1) (rxn09209_c0), EC 2.7.8.8
   L-Serine + CDP-1,2-dihexadec-9-enoylglycerol => CMP + 2 H+ + phosphatidylserine dihexadec-9-enoyl  (cytosol_0)
   Genes: ACZ81_RS12875

116. Phosphatidylserine decarboxylase (n-C16:1) (rxn09201_c0), EC 4.1.1.65
   2 H+ + phosphatidylserine dihexadec-9-enoyl => CO2 + phosphatidylethanolamine dihexadec-9enoyl  (cytosol_0)
   Genes: ACZ81_RS02180

117. L-serine:NADP+ 3-oxidoreductase (rxn04137_c0), EC 1.1.1.276
   NADP + L-Serine <=> NADPH + H+ + 2-Aminomalonate semialdehyde  (cytosol_0)
   Genes: ACZ81_RS10715 or ACZ81_RS12960 or ACZ81_RS13275

118. D-serine dehydrogenase (rxn08371_c0)
   NADP + D-Serine <=> NADPH + H+ + 2-Aminomalonate semialdehyde  (cytosol_0)
   Genes: ACZ81_RS10715

119. Phosphatidylserine syntase (n-C18:1) (rxn09211_c0), EC 2.7.8.8
   L-Serine + CDP-1,2-dioctadec-11-enoylglycerol => CMP + 2 H+ + phosphatidylserine dioctadec-11-enoyl  (cytosol_0)
   Genes: ACZ81_RS12875

120. Phosphatidylserine decarboxylase (n-C18:1) (rxn09203_c0), EC 4.1.1.65
   2 H+ + phosphatidylserine dioctadec-11-enoyl => CO2 + phosphatidylethanolamine dioctadec-11-enoyl  (cytosol_0)
   Genes: ACZ81_RS02180

121. Phosphatidylserine syntase (n-C16:0) (rxn09208_c0), EC 2.7.8.8
   L-Serine + CDP-1,2-dihexadecanoylglycerol => CMP + 2 H+ + phosphatidylserine dihexadecanoyl  (cytosol_0)
   Genes: ACZ81_RS12875

122. Phosphatidylserine decarboxylase (n-C16:0) (rxn09200_c0), EC 4.1.1.65
   2 H+ + phosphatidylserine dihexadecanoyl => CO2 + phosphatidylethanolamine dihexadecanoyl  (cytosol_0)
   Genes: ACZ81_RS02180

123. Phosphatidylglycerol synthase (n-C14:0) (rxn09109_c0), EC 2.7.8.5
   Glycerol-3-phosphate + CDP-1,2-ditetradecanoylglycerol <=> CMP + Phosphatidylglycerophosphate ditetradecanoyl  (cytosol_0)
   Genes: ACZ81_RS10490

124. phosphatidylglycerol phosphate phosphatase (n-C14:0) (rxn09102_c0), EC 3.1.3.27
   H2O + Phosphatidylglycerophosphate ditetradecanoyl => Phosphate + H+ + Phosphatidylglycerol ditetradecanoyl  (cytosol_0)
   Genes: ACZ81_RS13010

125. Phospholipase A1 (phosphatidylglycerol, n-C14:0) (periplasm) (rxn09138_c0), EC 3.1.1.32
   H2O + Phosphatidylglycerol ditetradecanoyl <=> H+ + Myristic acid + 2-Acyl-sn-glycero-3-phosphoglycerol tetradecanoyl  (cytosol_0)
   Genes: ACZ81_RS13410

126. 2-acyl-glycerophospho-ethanolamine acyltransferase (n-C14:0) (rxn07947_c0), EC 2.3.1.40
   ATP + Myristic acid + 2-Acyl-sn-glycero-3-phosphoethanolamine tetradecanoyl => PPi + AMP + H+ + phosphatidylethanolamine ditetradecanoyl  (cytosol_0)
   Genes: ACZ81_RS03600

127. Phospholipase A1 (phosphatidylethanolamine, n-C14:0) (periplasm) (rxn09131_c0), EC 3.1.1.32
   H2O + phosphatidylethanolamine ditetradecanoyl <=> H+ + Myristic acid + 2-Acyl-sn-glycero-3-phosphoethanolamine tetradecanoyl  (cytosol_0)
   Genes: ACZ81_RS13410

128. 2-acyl-glycerophospho-glycerol acyltransferase (n-C14:0) (rxn07961_c0), EC 2.3.1.40
   ATP + Myristic acid + 2-Acyl-sn-glycero-3-phosphoglycerol tetradecanoyl => PPi + AMP + H+ + Phosphatidylglycerol ditetradecanoyl  (cytosol_0)
   Genes: ACZ81_RS03600

129. glycerol-3-phosphate acyltransferase (C16:0) (rxn08549_c0), EC 2.3.1.15
   2 H+ + Glycerol-3-phosphate + Palmitoyl-ACP => ACP + 1-hexadecanoyl-sn-glycerol 3-phosphate  (cytosol_0)
   Genes: ACZ81_RS19590 or ACZ81_RS08570 or ACZ81_RS15170

130. Phosphatidylglycerol synthase (n-C12:0) (rxn09108_c0), EC 2.7.8.5
   Glycerol-3-phosphate + CDP-1,2-didodecanoylglycerol <=> CMP + Phosphatidylglycerophosphate didodecanoyl  (cytosol_0)
   Genes: ACZ81_RS10490

131. phosphatidylglycerol phosphate phosphatase (n-C14:0) (rxn09101_c0), EC 3.1.3.27
   H2O + Phosphatidylglycerophosphate didodecanoyl => Phosphate + H+ + Phosphatidylglycerol didodecanoyl  (cytosol_0)
   Genes: ACZ81_RS13010

132. Phospholipase A1 (phosphatidylglycerol, n-C12:0) (periplasm) (rxn09137_c0), EC 3.1.1.32
   H2O + Phosphatidylglycerol didodecanoyl <=> H+ + ddca + 2-Acyl-sn-glycero-3-phosphoglycerol dodecanoyl  (cytosol_0)
   Genes: ACZ81_RS13410

133. Phospholipase A1 (phosphatidylethanolamine, n-C12:0) (periplasm) (rxn09130_c0), EC 3.1.1.32
   H2O + phosphatidylethanolamine didodecanoyl <=> H+ + ddca + 2-Acyl-sn-glycero-3-phosphoethanolamine dodecanoyl  (cytosol_0)
   Genes: ACZ81_RS13410

134. 2-acyl-glycerophospho-glycerol acyltransferase (n-C12:0) (rxn07960_c0), EC 2.3.1.40
   ATP + ddca + 2-Acyl-sn-glycero-3-phosphoglycerol dodecanoyl => PPi + AMP + H+ + Phosphatidylglycerol didodecanoyl  (cytosol_0)
   Genes: ACZ81_RS03600

135. 2-acyl-glycerophospho-ethanolamine acyltransferase (n-C12:0) (rxn07946_c0), EC 2.3.1.40
   ATP + ddca + 2-Acyl-sn-glycero-3-phosphoethanolamine dodecanoyl => PPi + AMP + H+ + phosphatidylethanolamine didodecanoyl  (cytosol_0)
   Genes: ACZ81_RS03600

136. Phosphatidylglycerol synthase (n-C16:1) (rxn09112_c0), EC 2.7.8.5
   Glycerol-3-phosphate + CDP-1,2-dihexadec-9-enoylglycerol <=> CMP + Phosphatidylglycerophosphate dihexadec-9-enoyl  (cytosol_0)
   Genes: ACZ81_RS10490

137. phosphatidylglycerol phosphate phosphatase (n-C16:1) (rxn09105_c0), EC 3.1.3.27
   H2O + Phosphatidylglycerophosphate dihexadec-9-enoyl => Phosphate + H+ + Phosphatidylglycerol dihexadec-9-enoyl  (cytosol_0)
   Genes: ACZ81_RS13010

138. 2-acyl-glycerophospho-ethanolamine acyltransferase (n-C16:1) (rxn07950_c0), EC 2.3.1.40
   ATP + hexadecenoate + 2-Acyl-sn-glycero-3-phosphoethanolamine hexadec-9-enoyl => PPi + AMP + H+ + phosphatidylethanolamine dihexadec-9enoyl  (cytosol_0)
   Genes: ACZ81_RS03600

139. fatty-acid--CoA ligase (octadecenoate) (rxn09448_c0)
   ATP + CoA + octadecenoate => PPi + AMP + Octadecenoyl-CoA  (cytosol_0)
   Genes: ACZ81_RS11530 or ACZ81_RS16200 or ACZ81_RS03410

140. fatty-acid-CoA thioesterase (octadecenoate) (rxn08445_c0)
   H2O + Octadecenoyl-CoA => CoA + 2 H+ + octadecenoate  (cytosol_0)
   Genes: ACZ81_RS10170

141. diacylglycerol kinase (n-C18:1) (rxn08300_c0), EC 2.7.1.107
   ATP + 1,2-Diacyl-sn-glycerol dioctadec-11-enoyl <=> ADP + 1,2-dioctadec-11-enoyl-sn-glycerol 3-phosphate  (cytosol_0)
   Genes: ACZ81_RS10335